One subsystem of GCA_009680455.1 (dienerlab/2026_strain_course), a genome-scale metabolic model of an organism or community that the file does not name: 3 reactions and 2 genes.

- ATP + Carbamate ⇌ ADP + Carbamoylphosphate in the cytosol. ATP:carbamate phosphotransferase (EC 2.7.2.2), encoded by WKRD01000007_1_8.
- Carbamoylphosphate + Ornithine → Phosphate + H+ + Citrulline in the cytosol. Carbamoyl-phosphate:L-ornithine carbamoyltransferase (EC 2.1.3.3), encoded by WKRD01000006_1_61.
- 2 H+ + Carbamate ⇌ CO2 + NH3 in the cytosol. carbamate hydro-lyase (EC 3.5.1.110, 4.2.1.104), no gene assigned.

Genes: WKRD01000007_1_8, WKRD01000006_1_61

Subsystem: L-citrulline degradation